Cardiolipin Biosynthesis CL(14:0/18:0/22:5(7Z,10Z,13Z,16Z,19Z)/22:5(7Z,10Z,13Z,16Z,19Z)) (SMP0629793)

Organism: Rattus norvegicus
Category: Metabolite Pathway / Metabolic

Description
Cardiolipin (CL) is an important component of the inner mitochondrial membrane where it constitutes about 20% of the total lipid composition. It is essential for the optimal function of numerous enzymes that are involved in mitochondrial energy metabolism (Wikipedia). Cardiolipin biosynthesis occurs mainly in the mitochondria, but there also exists an alternative synthesis route for CDP-diacylglycerol that takes place in the endoplasmic reticulum. This second route may supplement this pathway. All membrane-localized enzymes are coloured dark green in the image. First, dihydroxyacetone phosphate (or glycerone phosphate) from glycolysis is used by the cytosolic enzyme glycerol-3-phosphate dehydrogenase [NAD(+)] to synthesize sn-glycerol 3-phosphate. Second, the mitochondrial outer membrane enzyme glycerol-3-phosphate acyltransferase esterifies an acyl-group to the sn-1 position of sn-glycerol 3-phosphate to form 1-acyl-sn-glycerol 3-phosphate (lysophosphatidic acid or LPA). Third, the enzyme 1-acyl-sn-glycerol-3-phosphate acyltransferase converts LPA into phosphatidic acid (PA or 1,2-diacyl-sn-glycerol 3-phosphate) by esterifying an acyl-group to the sn-2 position of the glycerol backbone. PA is then transferred to the inner mitochondrial membrane to continue cardiolipin synthesis. Fourth, magnesium-dependent phosphatidate cytidylyltransferase catalyzes the conversion of PA into CDP-diacylglycerol. Fifth, CDP-diacylglycerol--glycerol-3-phosphate 3-phosphatidyltransferase synthesizes phosphatidylglycerophosphate (PGP). Sixth, phosphatidylglycerophosphatase and protein-tyrosine phosphatase dephosphorylates PGP to form phosphatidylglycerol (PG). Last, cardiolipin synthase catalyzes the synthesis of cardiolipin by transferring a phosphatidyl group from a second CDP-diacylglycerol to PG. It requires a divalent metal cation cofactor.

References
PMID 15057822, PMID 22673903, PMID 15489334, PMID 15632090